PHAs Metabolism in an organism or community that the file does not name
Subsystem of NP_bin_55_pep (JianfengLiu1/Biohydrogen_GEMs_iMeta), a genome-scale metabolic model of an organism or community that the file does not name. It holds 4 reactions and 1 gene.
The model file names no subsystems; reactions are grouped by the subsystem or pathway that their identifiers have in BiGG, VMH, KEGG or MetaCyc, so a group may be only a fragment of its pathway.

1. R 3 Hydroxyacid Acyl CoA Synthetase  C100 (ACSPHAC100)
   3 hydroxydecanoic acid + ATP + CoA -> (R)-Hydroxydecanoyl-CoA + AMP + Diphosphate  (cytosol)

2. 3 hydroxyacyl Coa dehydratase   3R  3 hydroxydecanoyl CoA (RECOAH4)
   (R)-Hydroxydecanoyl-CoA <-> Trans-Dec-2-enoyl-CoA + H2O  (cytosol)
   Genes: NP_bin_55_GM000602

3. 3 hydroxyacyl Coa dehydratase   3R  3 hydroxyoctanoyl CoA (RECOAH3)
   (R)-Hydroxyoctanoyl-CoA <-> H2O + Trans-Oct-2-enoyl-CoA  (cytosol)
   Genes: NP_bin_55_GM000602

4. R hydroxy acyl CoA thioesterase  C80 (RHACOAE80)
   (R)-Hydroxyoctanoyl-CoA + H2O -> 3 hydroxyoctanoic acid + CoA + H+  (cytosol)